new_model_v2 (LewisLabUCSD/celegans_reconciliation): Transport, Mitochondrial
Organism: an organism or community that the file does not name
108 reactions and 20 genes.

1. superoxide anion transport via diffusion (mitochondria)
   Superoxide anion [cytosol] <=> Superoxide anion [mitochondrion]

2. 4-aminobutanoate mitochondrial transport via diffusion
   4-Aminobutanoate [cytosol] <=> 4-Aminobutanoate [mitochondrion]
   Evidence: PMID 10407778
   Note: ORIGIN: Recon 1

3. cmp transport to mitochndria
   CMP [cytosol] => CMP [mitochondrion]
   Note: Citations: none

4. Isoleucine mitochondrial transport
   L-Isoleucine [cytosol] <=> L-Isoleucine [mitochondrion]

5. dCTP transport via ADP antiport
   ADP [mitochondrion] + dCTP [cytosol] => ADP [cytosol] + dCTP [mitochondrion]
   Genes: C42C1.10

6. dCTP transport via ATP antiport
   ATP [mitochondrion] + dCTP [cytosol] => ATP [cytosol] + dCTP [mitochondrion]
   Genes: C42C1.10

7. dGTP transport via ATP antiport
   ATP [mitochondrion] + dGTP [cytosol] => ATP [cytosol] + dGTP [mitochondrion]
   Genes: C42C1.10

8. dGTP transport via ADP antiport
   ADP [mitochondrion] + dGTP [cytosol] => ADP [cytosol] + dGTP [mitochondrion]
   Genes: C42C1.10

9. dATP transport via ADP antiport
   ADP [mitochondrion] + dATP [cytosol] => ADP [cytosol] + dATP [mitochondrion]
   Genes: C42C1.10

10. dATP transport via ATP antiport
   ATP [mitochondrion] + dATP [cytosol] => ATP [cytosol] + dATP [mitochondrion]
   Genes: C42C1.10

11. dUTP transport via ADP antiport
   ADP [mitochondrion] + dUTP [cytosol] => ADP [cytosol] + dUTP [mitochondrion]
   Genes: C42C1.10

12. dUTP transport via ATP antiport
   ATP [mitochondrion] + dUTP [cytosol] => ATP [cytosol] + dUTP [mitochondrion]
   Genes: C42C1.10

13. O-acetylcarnintine transport into mitochondria via diffusion
   O-Acetylcarnitine [cytosol] => O-Acetylcarnitine [mitochondrion]
   Genes: F49E8.5
   Evidence: PMID 7774589
   Note: NOTES: PMID:7774589

14. O-Butanoylcarnitine transport into mitochondria via diffusion
   O-Butanoylcarnitine [cytosol] => O-Butanoylcarnitine [mitochondrion]
   Genes: F49E8.5
   Evidence: PMID 7774589
   Note: NOTES: PMID:7774589

15. O-hexanoylcarnitine transport into mitochondria via diffusion
   L-Hexanoylcarnitine [cytosol] => L-Hexanoylcarnitine [mitochondrion]
   Genes: F49E8.5
   Evidence: PMID 7774589
   Note: NOTES: PMID:7774589

16. O-octanoylcarnitine transport into mitochondria via diffusion
   L-octanoylcarnitine [cytosol] => L-octanoylcarnitine [mitochondrion]
   Genes: F49E8.5
   Evidence: PMID 7774589
   Note: NOTES: PMID:7774589

17. O-decanoylcarnitine transport into mitochondria via diffusion
   decanoylcarnitine [cytosol] => decanoylcarnitine [mitochondrion]
   Genes: F49E8.5
   Evidence: PMID 7774589
   Note: NOTES: PMID:7774589

18. O-lauroylcarnitine transport into mitochondria via diffusion
   lauroylcarnitine [cytosol] => lauroylcarnitine [mitochondrion]
   Genes: F49E8.5
   Evidence: PMID 7774589
   Note: NOTES: PMID:7774589

19. O-Myristoylcarnitine transport into mitochondria via diffusion
   L-Myristoylcarnitine [cytosol] => L-Myristoylcarnitine [mitochondrion]
   Genes: F49E8.5
   Evidence: PMID 7774589
   Note: NOTES: PMID:7774589

20. O-Palmitoylcarnitine transport into mitochondria via diffusion
   L-Palmitoylcarnitine [cytosol] => L-Palmitoylcarnitine [mitochondrion]
   Genes: F49E8.5
   Evidence: PMID 7774589
   Note: NOTES: PMID:7774589

21. O-Arachidoylcarnitine transport into mitochondria via diffusion
   arachidoylcarnitine [cytosol] => arachidoylcarnitine [mitochondrion]
   Genes: F49E8.5
   Evidence: PMID 7774589
   Note: NOTES: PMID:7774589

22. O-docosanoylcarnitine transport into mitochondria via diffusion
   docosanoylcarnitine [cytosol] => docosanoylcarnitine [mitochondrion]
   Genes: F49E8.5
   Evidence: PMID 7774589
   Note: NOTES: PMID:7774589

23. O-tetracosanoylcarnitine transport into mitochondria via diffusion
   tetracosanoylcarnitine [cytosol] => tetracosanoylcarnitine [mitochondrion]
   Genes: F49E8.5
   Evidence: PMID 7774589
   Note: NOTES: PMID:7774589

24. O-cerotoylcarnitine transport into mitochondria via diffusion
   cerotoylcarnitine [cytosol] => cerotoylcarnitine [mitochondrion]
   Genes: F49E8.5
   Evidence: PMID 7774589
   Note: NOTES: PMID:7774589

25. O-octadecanoylcarnitine transport into mitochondria via diffusion
   octadecanoylcarnitine [cytosol] => octadecanoylcarnitine [mitochondrion]
   Genes: F49E8.5
   Evidence: PMID 7774589
   Note: NOTES: PMID:7774589

26. an O-acylcarnitine transport into mitochondria via diffusion
   O-acyl-L-carnitine [cytosol] => O-acyl-L-carnitine [mitochondrion]
   Genes: F49E8.5
   Evidence: PMID 7774589
   Note: NOTES: PMID:7774589

27. S-Adenosyl-L-methionine reversible transport, mitochondrial
   S-Adenosyl-L-methionine [cytosol] + S-Adenosyl-L-homocysteine [mitochondrion] <=> S-Adenosyl-L-homocysteine [cytosol] + S-Adenosyl-L-methionine [mitochondrion]
   Genes: D1046.3

28. arginine mitochondrial transport via ornithine carrier
   H+ [mitochondrion] + L-Arginine [cytosol] <=> H+ [cytosol] + L-Arginine [mitochondrion]
   Genes: T10F2.2

29. Lysine mitochondrial transport via ornithine carrier
   H+ [mitochondrion] + L-Lysine [cytosol] <=> H+ [cytosol] + L-Lysine [mitochondrion]
   Genes: T10F2.2

30. citrate transport, mitochondrial
   Citrate [cytosol] + Phosphoenolpyruvate [mitochondrion] <=> Phosphoenolpyruvate [cytosol] + Citrate [mitochondrion]
   Genes: K11H3.3

31. citrate transport, mitochondrial
   Citrate [cytosol] + L-Malate [mitochondrion] <=> Citrate [mitochondrion] + L-Malate [cytosol]
   Genes: K11H3.3
   Note: NOTES: antiport with malate IF

32. alpha-ketoglutarate/malate transporter
   2-Oxoglutarate [mitochondrion] + L-Malate [cytosol] <=> 2-Oxoglutarate [cytosol] + L-Malate [mitochondrion]
   Genes: B0432.4

33. malate transport, mitochondrial
   Phosphate [mitochondrion] + L-Malate [cytosol] <=> Phosphate [cytosol] + L-Malate [mitochondrion]
   Genes: K11G12.5

34. Malate:sulfite antiport, mitochondrial
   Sulfite [mitochondrion] + L-Malate [cytosol] <=> L-Malate [mitochondrion] + Sulfite [cytosol]
   Genes: K11G12.5

35. Malate:sulfate antiport, mitochondrial
   L-Malate [cytosol] + Sulfate [mitochondrion] <=> L-Malate [mitochondrion] + Sulfate [cytosol]
   Genes: K11G12.5

36. malate transport, mitochondrial
   Phosphate [mitochondrion] + L-Malate [cytosol] <=> Phosphate [cytosol] + L-Malate [mitochondrion]
   Genes: K11G12.5

37. malate:thiosulfate antiport, mitochondrial
   Thiosulfate [mitochondrion] + L-Malate [cytosol] <=> L-Malate [mitochondrion] + Thiosulfate [cytosol]
   Genes: K11G12.5

38. Fumarate:thiosulfate antiport, mitochondrial
   Fumarate [cytosol] + Thiosulfate [mitochondrion] <=> Fumarate [mitochondrion] + Thiosulfate [cytosol]
   Genes: K11G12.5

39. Fumarate:sulfite antiport, mitochondrial
   Fumarate [cytosol] + Sulfite [mitochondrion] <=> Fumarate [mitochondrion] + Sulfite [cytosol]
   Genes: K11G12.5

40. Fumarate:sulfate antiport, mitochondrial
   Fumarate [cytosol] + Sulfate [mitochondrion] <=> Fumarate [mitochondrion] + Sulfate [cytosol]
   Genes: K11G12.5

41. fumarate transport, mitochondrial
   Phosphate [mitochondrion] + Fumarate [cytosol] <=> Phosphate [cytosol] + Fumarate [mitochondrion]
   Genes: K11G12.5

42. L-glutamate reversible transport via proton symport, mitochondrial
   H+ [cytosol] + L-Glutamate [cytosol] <=> H+ [mitochondrion] + L-Glutamate [mitochondrion]
   Genes: (F55G1.5) or (K02F3.2) or (F20D1.9)

43. aspartate-glutamate mitochondrial shuttle
   H+ [cytosol] + L-Glutamate [cytosol] + L-Aspartate [mitochondrion] <=> H+ [mitochondrion] + L-Glutamate [mitochondrion] + L-Aspartate [cytosol]
   Genes: K02F3.2

44. cysteinesulfinate-aspartate mitochondrial shuttle
   L-Aspartate [cytosol] + 3-Sulfino-L-alanine [mitochondrion] <=> L-Aspartate [mitochondrion] + 3-Sulfino-L-alanine [cytosol]
   Genes: K02F3.2

45. L-aspartate transport, mitochondrial
   L-Aspartate [cytosol] <=> L-Aspartate [mitochondrion]

46. H2O transport, mitochondrial
   H2O [cytosol] <=> H2O [mitochondrion]
   Genes: (F40F9.9) or (C32C4.2)

47. Uncoupling protein
   H+ [cytosol] => H+ [mitochondrion]
   Genes: K07B1.3

48. ornithine mitochondrial transport via proton antiport
   H+ [cytosol] + Ornithine [mitochondrion] <=> H+ [mitochondrion] + Ornithine [cytosol]
   Genes: T10F2.2

49. phosphatidylserine flippase
   ATP [cytosol] + H2O [cytosol] + Phosphatidylserine [cytosol] => ADP [cytosol] + 2 H+ [cytosol] + Phosphate [cytosol] + Phosphatidylserine [mitochondrion]
   Genes: Y49E10.11

50. succinate transport, mitochondrial
   Phosphate [mitochondrion] + Succinate [cytosol] <=> Phosphate [cytosol] + Succinate [mitochondrion]
   Genes: K11G12.5

51. 4-methyl-2-oxopentanoate mitochondrial transport  via proton symport
   H+ [cytosol] + 4-Methyl-2-oxopentanoate [cytosol] => H+ [mitochondrion] + 4-Methyl-2-oxopentanoate [mitochondrion]

52. adenosine facilated transport in mitochondria
   Adenosine [cytosol] <=> Adenosine [mitochondrion]
   Genes: (ZK809.4) or (K09A9.3)
   Evidence: PMID 15371014
   Note: NOTES: PMID: 15371014

53. cytidine facilated transport in mitochondria
   Cytidine [cytosol] <=> Cytidine [mitochondrion]
   Genes: (ZK809.4) or (K09A9.3)
   Evidence: PMID 15371014
   Note: NOTES: PMID: 15371014

54. guanosine facilated transport in mitochondria
   Guanosine [cytosol] <=> Guanosine [mitochondrion]
   Genes: (ZK809.4) or (K09A9.3)
   Evidence: PMID 15371014
   Note: NOTES: PMID: 15371014

55. Ubiquinone-8 transport in mitochondria
   Ubiquinone-8 [cytosol] <=> Ubiquinone-8 [mitochondrion]
   Note: NOTES: Ubiquinone-8 can be used as Ubiquinone (JG)

56. glycerol transport
   Glycerol [cytosol] <=> Glycerol [mitochondrion]
   Note: ORIGIN: Recon 1

57. Cyanide transport via diffusion (mitochondrial)
   Hydrogen cyanide [cytosol] <=> Hydrogen cyanide [mitochondrion]
   Note: NOTES: assumed to be readily diffusible  MM

58. L-carnitine transport out of mitochondria via diffusion
   L-Carnitine [cytosol] => L-Carnitine [mitochondrion]
   Genes: F49E8.5
   Evidence: PMID 7774589
   Note: NOTES: PMID:7774589

59. ADP/ATP transporter, mitochondrial, EC 2.7.4.6
   ADP [cytosol] + ATP [mitochondrion] => ATP [cytosol] + ADP [mitochondrion]
   Genes: (K01H12.2) or (T01B11.4) or (W02D3.6) or (T27E9.1)

60. leucine mitochondrial transport
   L-Leucine [cytosol] <=> L-Leucine [mitochondrion]

61. Valine reversible mitochondrial transport
   L-Valine [cytosol] <=> L-Valine [mitochondrion]

62. Cystein reversible mitochondrial transport
   L-Cysteine [cytosol] <=> L-Cysteine [mitochondrion]

63. L-proline transport, mitochondrial
   L-Proline [cytosol] <=> L-Proline [mitochondrion]

64. choline transport via diffusion (cytosol to mitochondria)
   Choline [cytosol] <=> Choline [mitochondrion]
   Evidence: PMID 10984

65. 5,6,7,8-Tetrahydrofolate transport, diffusion, mitochondrial
   5,6,7,8-Tetrahydrofolate [cytosol] <=> 5,6,7,8-Tetrahydrofolate [mitochondrion]
   Evidence: PMID 11375437

66. glycerol-3-phosphate shuttle
   Glycerol 3-phosphate [cytosol] => Glycerol 3-phosphate [mitochondrion]

67. formate mitochondrial transport
   Formate [mitochondrion] <=> Formate [cytosol]
   Note: NOTES: NCD,IT

68. M SOLANESYL PYROPHOSPHATE mitochondrial transport
   all-trans-nonaprenyl diphosphate [mitochondrion] <=> all-trans-nonaprenyl diphosphate [cytosol]

69. HX mitochondrial transport
   HX [mitochondrion] <=> HX [cytosol]

70. CO2 transport (diffusion), mitochondrial
   CO2 [cytosol] <=> CO2 [mitochondrion]
   Evidence: PMID 3081508

71. CoA transporter
   Coenzyme A [cytosol] <=> Coenzyme A [mitochondrion]

72. dCTP transport via dCDP antiport
   dCTP [cytosol] + dCDP [mitochondrion] => dCDP [cytosol] + dCTP [mitochondrion]
   Genes: C42C1.10

73. dCDP transport via dUDP antiport
   dCDP [cytosol] + dUDP [mitochondrion] => dUDP [cytosol] + dCDP [mitochondrion]
   Genes: C42C1.10

74. dADP transport via dCDP antiport
   dADP [cytosol] + dCDP [mitochondrion] => dCDP [cytosol] + dADP [mitochondrion]
   Genes: C42C1.10

75. dCTP transport via dADP antiport
   dCTP [cytosol] + dADP [mitochondrion] => dADP [cytosol] + dCTP [mitochondrion]
   Genes: C42C1.10

76. dADP transport via dGDP antiport
   dADP [cytosol] + dGDP [mitochondrion] => dGDP [cytosol] + dADP [mitochondrion]
   Genes: C42C1.10

77. dGTP transport via dADP antiport
   dGTP [cytosol] + dADP [mitochondrion] => dADP [cytosol] + dGTP [mitochondrion]
   Genes: C42C1.10

78. dADP transport via ADP antiport
   ADP [mitochondrion] + dADP [cytosol] => ADP [cytosol] + dADP [mitochondrion]
   Genes: C42C1.10

79. dUDP transport via dADP antiport
   dUDP [cytosol] + dADP [mitochondrion] => dADP [cytosol] + dUDP [mitochondrion]
   Genes: C42C1.10

80. dADP transport via ATP antiport
   ATP [mitochondrion] + dADP [cytosol] => ATP [cytosol] + dADP [mitochondrion]
   Genes: C42C1.10

81. dTDP transport via dADP antiport
   dTDP [cytosol] + dADP [mitochondrion] => dADP [cytosol] + dTDP [mitochondrion]
   Genes: C42C1.10

82. dUDP transport via dTDP antiport
   dUDP [cytosol] + dTDP [mitochondrion] => dTDP [cytosol] + dUDP [mitochondrion]
   Genes: C42C1.10

83. dTDP transport via ATP antiport
   ATP [mitochondrion] + dTDP [cytosol] => ATP [cytosol] + dTDP [mitochondrion]
   Genes: C42C1.10

84. dCDP transport via dTDP antiport
   dCDP [cytosol] + dTDP [mitochondrion] => dTDP [cytosol] + dCDP [mitochondrion]
   Genes: C42C1.10

85. dUDP transport via dCDP antiport
   dUDP [cytosol] + dCDP [mitochondrion] => dCDP [cytosol] + dUDP [mitochondrion]
   Genes: C42C1.10

86. dCDP transport via dGDP antiport
   dCDP [cytosol] + dGDP [mitochondrion] => dGDP [cytosol] + dCDP [mitochondrion]
   Genes: C42C1.10

87. dGDP transport via dCDP antiport
   dGDP [cytosol] + dCDP [mitochondrion] => dCDP [cytosol] + dGDP [mitochondrion]
   Genes: C42C1.10

88. dCDP transport via dADP antiport
   dCDP [cytosol] + dADP [mitochondrion] => dADP [cytosol] + dCDP [mitochondrion]
   Genes: C42C1.10

89. dATP transport via dCDP antiport
   dATP [cytosol] + dCDP [mitochondrion] => dCDP [cytosol] + dATP [mitochondrion]
   Genes: C42C1.10

90. dCDP transport via ADP antiport
   ADP [mitochondrion] + dCDP [cytosol] => ADP [cytosol] + dCDP [mitochondrion]
   Genes: C42C1.10

91. dUTP transport via dCDP antiport
   dUTP [cytosol] + dCDP [mitochondrion] => dCDP [cytosol] + dUTP [mitochondrion]
   Genes: C42C1.10

92. dCDP transport via ATP antiport
   ATP [mitochondrion] + dCDP [cytosol] => ATP [cytosol] + dCDP [mitochondrion]
   Genes: C42C1.10

93. dCTP transport via dGDP antiport
   dCTP [cytosol] + dGDP [mitochondrion] => dGDP [cytosol] + dCTP [mitochondrion]
   Genes: C42C1.10

94. dGDP transport via ATP antiport
   ATP [mitochondrion] + dGDP [cytosol] => ATP [cytosol] + dGDP [mitochondrion]
   Genes: C42C1.10

95. dUDP transport via dGDP antiport
   dUDP [cytosol] + dGDP [mitochondrion] => dGDP [cytosol] + dUDP [mitochondrion]
   Genes: C42C1.10

96. dGDP transport via dUDP antiport
   dGDP [cytosol] + dUDP [mitochondrion] => dUDP [cytosol] + dGDP [mitochondrion]
   Genes: C42C1.10

97. dTDP transport via dGTP antiport
   dTDP [cytosol] + dGDP [mitochondrion] => dGDP [cytosol] + dTDP [mitochondrion]
   Genes: C42C1.10

98. dGDP transport via dTDP antiport
   dGDP [cytosol] + dTDP [mitochondrion] => dTDP [cytosol] + dGDP [mitochondrion]
   Genes: C42C1.10

99. dUTP transport via dGDP antiport
   dUTP [cytosol] + dGDP [mitochondrion] => dGDP [cytosol] + dUTP [mitochondrion]
   Genes: C42C1.10

100. dGDP transport via dADP antiport
   dGDP [cytosol] + dADP [mitochondrion] => dADP [cytosol] + dGDP [mitochondrion]
   Genes: C42C1.10

101. dTDP transport via ADP antiport
   ADP [mitochondrion] + dTDP [cytosol] => ADP [cytosol] + dTDP [mitochondrion]
   Genes: C42C1.10

102. dUTP transport via dTDP antiport
   dUTP [cytosol] + dTDP [mitochondrion] => dTDP [cytosol] + dUTP [mitochondrion]
   Genes: C42C1.10

103. dTDP transport via dUDP antiport
   dTDP [cytosol] + dUDP [mitochondrion] => dUDP [cytosol] + dTDP [mitochondrion]
   Genes: C42C1.10

104. dUDP transport via ADP antiport
   ADP [mitochondrion] + dUDP [cytosol] => ADP [cytosol] + dUDP [mitochondrion]
   Genes: C42C1.10

105. dCTP transport via dUDP antiport
   dCTP [cytosol] + dUDP [mitochondrion] => dUDP [cytosol] + dCTP [mitochondrion]
   Genes: C42C1.10

106. dUDP transport via ATP antiport
   ATP [mitochondrion] + dUDP [cytosol] => ATP [cytosol] + dUDP [mitochondrion]
   Genes: C42C1.10

107. dUTP transport via dUDP antiport
   dUTP [cytosol] + dUDP [mitochondrion] => dUDP [cytosol] + dUTP [mitochondrion]
   Genes: C42C1.10

108. dUTP transport via dADP antiport
   dUTP [cytosol] + dADP [mitochondrion] => dADP [cytosol] + dUTP [mitochondrion]
   Genes: C42C1.10